Hyphomicrobium-nitrativorans (paromita98/RECONSTRUCTION-OF-GENOME-SCALE-METABOLIC-MODEL): L-tryptophan degradation VI (via tryptamine)
Organism: Hyphomicrobium nitrativorans
18 reactions.

reaction | equation | compartment | EC | gene rule | PMID
rxn01564_c0: Tryptamine:oxygen oxidoreductase(deaminating)(flavin-containing) | H2O + O2 + Tryptamine => H2O2 + NH3 + Indoleacetaldehyde | cytosol | 1.4.3.4, 1.4.3.9 | - | -
rxn01715_c0: Tyramine:oxygen oxidoreductase(deaminating)(flavin-containing) | H2O + O2 + Tyramine => H2O2 + NH3 + 4-Hydroxyphenylacetaldehyde | cytosol | 1.4.3.4, 1.4.3.9 | - | -
rxn01833_c0: Aminoacetone:oxygen oxidoreductase(deaminating)(flavin-containing) | H2O + O2 + Aminoacetone => H2O2 + NH3 + 2-Oxopropanal | cytosol | 1.4.3.4, 1.4.3.9 | - | -
rxn01836_c0: 4-[(1R)-2-Amino-1-hydroxyethyl]-1,2-benzenediol:oxygen oxidoreductase(deaminating)(flavin-containing) | H2O + O2 + Arterenol => H2O2 + NH3 + 3,4-Dihydroxymandelaldehyde | cytosol | 1.4.3.4, 1.4.3.9 | - | -
rxn01903_c0: Phenethylamine:oxygen oxidoreductase (deaminating) | H2O + O2 + Phenethylamine => H2O2 + NH3 + alpha-Tolualdehyde | cytosol | 1.4.3.4, 1.4.3.9 | - | -
rxn02081_c0: 5-Hydroxytryptamine:oxygen oxidoreductase(deaminating)(flavin-containing) | H2O + O2 + Serotonin => H2O2 + NH3 + 5-Hydroxyindoleacetaldehyde | cytosol | 1.4.3.4, 1.4.3.9 | - | -
rxn02087_c0: 4-[(1R)-1-Hydroxy-2-(methylamino)ethyl]-1,2-benzenediol:oxygen oxidoreductase(deaminating)(flavin-containing) | H2O + O2 + L-Adrenaline => H2O2 + Methanamine + 3,4-Dihydroxymandelaldehyde | cytosol | 1.4.3.4, 1.4.3.9 | - | -
rxn02826_c0: N-Acetylputrescine:oxygen oxidoreductase(deaminating)(flavin-containing) | H2O + O2 + N-Acetylputrescine => H2O2 + NH3 + N4-Acetylaminobutanal | cytosol | 1.4.3.4, 1.4.3.9 | - | -
rxn02993_c0: 4-(2-Aminoethyl)-1,2-benzenediol:oxygen oxidoreductase(deaminating)(flavin-containing) | H2O + O2 + Dopamine => H2O2 + NH3 + Protocatechuatealdehyde | cytosol | 1.4.3.4, 1.4.3.9 | - | -
rxn03195_c0: N-Methylhistamine:oxygen oxidoreductase (deaminating) (copper-containing) | H2O + O2 + 3-Methylhistamine => H2O2 + NH3 + Methylimidazoleacetaldehyde | cytosol | 1.4.3.4, 1.4.3.9 | - | -
rxn03342_c0: 3-Methoxytyramine:oxygen oxidoreductase (deaminating) (copper-containing) | H2O + O2 + 3-Methoxytyramine => H2O2 + NH3 + 3-Methoxy-4-hydroxyphenylacetaldehyde | cytosol | 1.4.3.4, 1.4.3.9 | - | -
rxn03345_c0: L-Normetanephrine:oxygen oxidoreductase (deaminating) (copper-containing) | H2O + O2 + L-Normetanephrine => H2O2 + NH3 + 3-Methoxy-4-hydroxyphenylglycolaldehyde | cytosol | 1.4.3.4, 1.4.3.9 | - | -
rxn03346_c0: L-Metanephrine:oxygen oxidoreductase (deaminating) (flavin-containing) | H2O + O2 + L-Metanephrine => H2O2 + Methanamine + 3-Methoxy-4-hydroxyphenylglycolaldehyde | cytosol | 1.4.3.4, 1.4.3.9 | - | -
rxn03358_c0: 3-Hydroxykynurenamine:oxygen oxidoreductase(deaminating)(flavin-containing) | O2 + 3-Hydroxykynurenamine => H2O2 + NH3 + Quinoline-4,8-diol | cytosol | 1.4.3.4, 1.4.3.9 | - | -
rxn03359_c0: 5-Hydroxykynurenamine:oxygen oxidoreductase(deaminating)(flavin-containing) | O2 + 5-Hydroxykynurenamine => H2O2 + NH3 + Quinoline-4,6-diol | cytosol | 1.4.3.4, 1.4.3.9 | - | -
rxn11875_c0: didemethylcitalopram:oxygen oxidoreductase(deaminating)(flavin-containing) | H2O + O2 + Didemethylcitalopram => H2O2 + NH3 + Citalopram aldehyde | cytosol | 1.4.3.4, 1.4.3.9 | - | -
rxn12038_c0: Citalopram:oxygen oxidoreductase(deaminating)(flavin-containing) | H2O + O2 + Citalopram => H2O2 + Citalopram aldehyde + (CH3)2NH | cytosol | 1.4.3.4, 1.4.3.9 | - | -
rxn12039_c0: Demethylcitalopram:oxygen oxidoreductase(deaminating)(flavin-containing) | H2O + O2 + Demethylcitalopram => H2O2 + Methanamine + Citalopram aldehyde | cytosol | 1.4.3.4, 1.4.3.9 | - | -